Pathway: RNA polymerase - Agaricus bisporus var. bisporus H97
KEGG pathway abv03020
Organism: Agaricus bisporus var. bisporus H97 (Eukaryotes > Fungi > Basidiomycetes > Agaricomycetes)
The steps and any description are KEGG's general ones. This genome's genes are matched to them by orthology.
Class: Genetic Information Processing > Transcription

[Genes]
  AGABI2DRAFT_113824 (AGABI2DRAFT113824): hypothetical protein [K03010; EC 2.7.7.6]
  AGABI2DRAFT_215454 (AGABI2DRAFT215454): hypothetical protein [K03006; EC 2.7.7.6]
  AGABI2DRAFT_192637 (AGABI2DRAFT192637): hypothetical protein [K03011]
  AGABI2DRAFT_194279 (AGABI2DRAFT194279): hypothetical protein [K03008]
  AGABI2DRAFT_193120 (AGABI2DRAFT193120): hypothetical protein [K03015]
  AGABI2DRAFT_194810 (AGABI2DRAFT194810): hypothetical protein [K03017]
  AGABI2DRAFT_188003 (AGABI2DRAFT188003): hypothetical protein [K03021; EC 2.7.7.6]
  AGABI2DRAFT_202225 (AGABI2DRAFT202225): hypothetical protein [K03018; EC 2.7.7.6]
  AGABI2DRAFT_186894 (AGABI2DRAFT186894): hypothetical protein [K03020]
  AGABI2DRAFT_209410 (AGABI2DRAFT209410): hypothetical protein [K03027]
  AGABI2DRAFT_199804 (AGABI2DRAFT199804): hypothetical protein [K03023]
  AGABI2DRAFT_118972 (AGABI2DRAFT118972): hypothetical protein [K03026]
  AGABI2DRAFT_189727 (AGABI2DRAFT189727): hypothetical protein [K14721]
  AGABI2DRAFT_202311 (AGABI2DRAFT202311): hypothetical protein [K03025]
  AGABI2DRAFT_73258 (AGABI2DRAFT73258): hypothetical protein [K03024]
  AGABI2DRAFT_70931 (AGABI2DRAFT70931): hypothetical protein [K03022]
  AGABI2DRAFT_179185 (AGABI2DRAFT179185): hypothetical protein [K25304]
  AGABI2DRAFT_227329 (AGABI2DRAFT227329): hypothetical protein [K03019]
  AGABI2DRAFT_188567 (AGABI2DRAFT188567): hypothetical protein [K03002; EC 2.7.7.6]
  AGABI2DRAFT_190080 (AGABI2DRAFT190080): hypothetical protein [K03000]
  AGABI2DRAFT_187943 (AGABI2DRAFT187943): hypothetical protein [K03005]
  AGABI2DRAFT_191302 (AGABI2DRAFT191302): hypothetical protein [K03013]
  AGABI2DRAFT_61363 (AGABI2DRAFT61363): hypothetical protein [K03014]
  AGABI2DRAFT_197624 (AGABI2DRAFT197624): hypothetical protein [K03016]
  AGABI2DRAFT_191935 (AGABI2DRAFT191935): hypothetical protein [K03009]
  AGABI2DRAFT_138476 (AGABI2DRAFT138476): hypothetical protein [K03007]
